A KEGG organism pathway
Organism: Mycobacterium tuberculosis CAS/NITR204 (Prokaryotes > Bacteria > Actinomycetota > Mycobacterium)
Genes are placed on KEGG's reference pathway by orthology. The organism may not use every step.

Reaction sequence 1 (genes listed for only part of it):
Step 1: Palmitoyl-CoA => trans-Hexadec-2-enoyl-CoA. Palmitoyl-CoA + FAD <=> trans-Hexadec-2-enoyl-CoA + FADH2 (R01279, EC 1.3.8.7, 1.3.8.8). Catalysed by acyl-CoA dehydrogenase: J113_00930, J113_01100, J113_01615, J113_21880; long-chain-acyl-CoA dehydrogenase: J113_18920.
Step 2: trans-Hexadec-2-enoyl-CoA <=> (S)-3-Hydroxyhexadecanoyl-CoA. (S)-3-Hydroxyhexadecanoyl-CoA <=> trans-Hexadec-2-enoyl-CoA + H2O (R04738, EC 4.2.1.17). Catalysed by enoyl-CoA hydratase: J113_10265; 3-hydroxyacyl-CoA dehydrogenase / enoyl-CoA hydratase / 3-hydroxybutyryl-CoA epimerase: J113_06010.
Step 3: (S)-3-Hydroxyhexadecanoyl-CoA <=> 3-Oxopalmitoyl-CoA. (S)-3-Hydroxyhexadecanoyl-CoA + NAD+ <=> 3-Oxopalmitoyl-CoA + NADH + H+ (R04737, EC 1.1.1.35). Catalysed by 3-hydroxyacyl-CoA dehydrogenase / enoyl-CoA hydratase / 3-hydroxybutyryl-CoA epimerase: J113_06010.
Step 4: 3-Oxopalmitoyl-CoA <=> Tetradecanoyl-CoA + Acetyl-CoA. Tetradecanoyl-CoA + Acetyl-CoA <=> CoA + 3-Oxopalmitoyl-CoA (R03991, EC 2.3.1.16). Catalysed by acetyl-CoA acyltransferase: J113_24875, J113_19350.
Step 5: Tetradecanoyl-CoA => trans-Tetradec-2-enoyl-CoA. Tetradecanoyl-CoA + FAD <=> trans-Tetradec-2-enoyl-CoA + FADH2 (R03990, EC 1.3.8.7, 1.3.8.8). Catalysed by acyl-CoA dehydrogenase: J113_00930, J113_01100, J113_01615, J113_21880; long-chain-acyl-CoA dehydrogenase: J113_18920.
Step 6: trans-Tetradec-2-enoyl-CoA <=> (S)-3-Hydroxytetradecanoyl-CoA. (S)-3-Hydroxytetradecanoyl-CoA <=> trans-Tetradec-2-enoyl-CoA + H2O (R04740, EC 4.2.1.17). Catalysed by enoyl-CoA hydratase: J113_10265; 3-hydroxyacyl-CoA dehydrogenase / enoyl-CoA hydratase / 3-hydroxybutyryl-CoA epimerase: J113_06010.
Step 7: (S)-3-Hydroxytetradecanoyl-CoA <=> 3-Oxotetradecanoyl-CoA. (S)-3-Hydroxytetradecanoyl-CoA + NAD+ <=> 3-Oxotetradecanoyl-CoA + NADH (R04739, EC 1.1.1.35). Catalysed by 3-hydroxyacyl-CoA dehydrogenase / enoyl-CoA hydratase / 3-hydroxybutyryl-CoA epimerase: J113_06010.
Step 8: 3-Oxotetradecanoyl-CoA <=> Lauroyl-CoA + Acetyl-CoA. Lauroyl-CoA + Acetyl-CoA <=> CoA + 3-Oxotetradecanoyl-CoA (R03858, EC 2.3.1.16). Catalysed by acetyl-CoA acyltransferase: J113_24875, J113_19350.
Step 9: Lauroyl-CoA => 2-trans-Dodecenoyl-CoA. Lauroyl-CoA + FAD <=> 2-trans-Dodecenoyl-CoA + FADH2 (R03857, EC 1.3.8.7, 1.3.8.8). Catalysed by acyl-CoA dehydrogenase: J113_00930, J113_01100, J113_01615, J113_21880; long-chain-acyl-CoA dehydrogenase: J113_18920.
Step 10: 2-trans-Dodecenoyl-CoA <=> (S)-3-Hydroxydodecanoyl-CoA. (S)-3-Hydroxydodecanoyl-CoA <=> 2-trans-Dodecenoyl-CoA + H2O (R04170, EC 4.2.1.17). Catalysed by enoyl-CoA hydratase: J113_10265; 3-hydroxyacyl-CoA dehydrogenase / enoyl-CoA hydratase / 3-hydroxybutyryl-CoA epimerase: J113_06010.
Step 11: (S)-3-Hydroxydodecanoyl-CoA <=> 3-Oxododecanoyl-CoA. (S)-3-Hydroxydodecanoyl-CoA + NAD+ <=> 3-Oxododecanoyl-CoA + NADH + H+ (R04741, EC 1.1.1.35). Catalysed by 3-hydroxyacyl-CoA dehydrogenase / enoyl-CoA hydratase / 3-hydroxybutyryl-CoA epimerase: J113_06010.
Step 12: 3-Oxododecanoyl-CoA <=> Decanoyl-CoA + Acetyl-CoA. Decanoyl-CoA + Acetyl-CoA <=> CoA + 3-Oxododecanoyl-CoA (R04742, EC 2.3.1.16). Catalysed by acetyl-CoA acyltransferase: J113_24875, J113_19350.
Step 13: Decanoyl-CoA => trans-Dec-2-enoyl-CoA. Decanoyl-CoA + FAD <=> trans-Dec-2-enoyl-CoA + FADH2 (R04754, EC 1.3.8.7, 1.3.8.8). Catalysed by acyl-CoA dehydrogenase: J113_00930, J113_01100, J113_01615, J113_21880; long-chain-acyl-CoA dehydrogenase: J113_18920.
Step 14: trans-Dec-2-enoyl-CoA <=> (S)-Hydroxydecanoyl-CoA. (S)-Hydroxydecanoyl-CoA <=> trans-Dec-2-enoyl-CoA + H2O (R04744, EC 4.2.1.17). Catalysed by enoyl-CoA hydratase: J113_10265; 3-hydroxyacyl-CoA dehydrogenase / enoyl-CoA hydratase / 3-hydroxybutyryl-CoA epimerase: J113_06010.
Step 15: (S)-Hydroxydecanoyl-CoA <=> 3-Oxodecanoyl-CoA. Reaction R04743. No gene is listed for this step.
Step 16: 3-Oxodecanoyl-CoA <=> Octanoyl-CoA + Acetyl-CoA. Octanoyl-CoA + Acetyl-CoA <=> CoA + 3-Oxodecanoyl-CoA (R03778, EC 2.3.1.16). Catalysed by acetyl-CoA acyltransferase: J113_24875, J113_19350.
Step 17: Octanoyl-CoA => trans-Oct-2-enoyl-CoA. Octanoyl-CoA + FAD <=> trans-Oct-2-enoyl-CoA + FADH2 (R03777, EC 1.3.8.7, 1.3.8.8). Catalysed by acyl-CoA dehydrogenase: J113_00930, J113_01100, J113_01615, J113_21880; long-chain-acyl-CoA dehydrogenase: J113_18920.
Step 18: trans-Oct-2-enoyl-CoA <=> (S)-3-Hydroxyoctanoyl-CoA. (S)-3-Hydroxyoctanoyl-CoA <=> trans-Oct-2-enoyl-CoA + H2O (R04746, EC 4.2.1.17). Catalysed by enoyl-CoA hydratase: J113_10265; 3-hydroxyacyl-CoA dehydrogenase / enoyl-CoA hydratase / 3-hydroxybutyryl-CoA epimerase: J113_06010.
Step 19: (S)-3-Hydroxyoctanoyl-CoA <=> 3-Oxooctanoyl-CoA. (S)-3-Hydroxyoctanoyl-CoA + NAD+ <=> 3-Oxooctanoyl-CoA + NADH + H+ (R04745, EC 1.1.1.35). Catalysed by 3-hydroxyacyl-CoA dehydrogenase / enoyl-CoA hydratase / 3-hydroxybutyryl-CoA epimerase: J113_06010.
Step 20: 3-Oxooctanoyl-CoA <=> Hexanoyl-CoA + Acetyl-CoA. Hexanoyl-CoA + Acetyl-CoA <=> CoA + 3-Oxooctanoyl-CoA (R04747, EC 2.3.1.16). Catalysed by acetyl-CoA acyltransferase: J113_24875, J113_19350.
Step 21: Hexanoyl-CoA => trans-Hex-2-enoyl-CoA. Hexanoyl-CoA + FAD <=> trans-Hex-2-enoyl-CoA + FADH2 (R04751, EC 1.3.8.7, 1.3.8.8). Catalysed by acyl-CoA dehydrogenase: J113_00930, J113_01100, J113_01615, J113_21880; long-chain-acyl-CoA dehydrogenase: J113_18920.
Step 22: trans-Hex-2-enoyl-CoA <=> (S)-Hydroxyhexanoyl-CoA. (S)-Hydroxyhexanoyl-CoA <=> trans-Hex-2-enoyl-CoA + H2O (R04749, EC 4.2.1.17). Catalysed by enoyl-CoA hydratase: J113_10265; 3-hydroxyacyl-CoA dehydrogenase / enoyl-CoA hydratase / 3-hydroxybutyryl-CoA epimerase: J113_06010.
Step 23: (S)-Hydroxyhexanoyl-CoA <=> 3-Oxohexanoyl-CoA. (S)-Hydroxyhexanoyl-CoA + NAD+ <=> 3-Oxohexanoyl-CoA + NADH + H+ (R04748, EC 1.1.1.35). Catalysed by 3-hydroxyacyl-CoA dehydrogenase / enoyl-CoA hydratase / 3-hydroxybutyryl-CoA epimerase: J113_06010.
Step 24: 3-Oxohexanoyl-CoA <=> Butanoyl-CoA + Acetyl-CoA. Acetyl-CoA + Butanoyl-CoA <=> CoA + 3-Oxohexanoyl-CoA (R01177, EC 2.3.1.16, 2.3.1.9). Catalysed by acetyl-CoA C-acetyltransferase: J113_01710, J113_07530, J113_12945, J113_24875; acetyl-CoA acyltransferase: J113_24875, J113_19350.
Step 25: Butanoyl-CoA <=> Crotonoyl-CoA. Butanoyl-CoA + FAD <=> FADH2 + Crotonoyl-CoA (R01175, EC 1.3.8.7). Catalysed by acyl-CoA dehydrogenase: J113_00930, J113_01100, J113_01615, J113_21880.
Step 26: Crotonoyl-CoA <=> (S)-3-Hydroxybutanoyl-CoA. (S)-3-Hydroxybutanoyl-CoA <=> Crotonoyl-CoA + H2O (R03026, EC 4.2.1.17). Catalysed by enoyl-CoA hydratase: J113_10265; 3-hydroxyacyl-CoA dehydrogenase / enoyl-CoA hydratase / 3-hydroxybutyryl-CoA epimerase: J113_06010.
Step 27: (S)-3-Hydroxybutanoyl-CoA <=> Acetoacetyl-CoA. (S)-3-Hydroxybutanoyl-CoA + NAD+ <=> Acetoacetyl-CoA + NADH + H+ (R01975, EC 1.1.1.35). Catalysed by 3-hydroxyacyl-CoA dehydrogenase / enoyl-CoA hydratase / 3-hydroxybutyryl-CoA epimerase: J113_06010.
Step 28: Acetoacetyl-CoA <=> Acetyl-CoA. 2 Acetyl-CoA <=> CoA + Acetoacetyl-CoA (R00238, EC 2.3.1.16, 2.3.1.9). Catalysed by acetyl-CoA C-acetyltransferase: J113_01710, J113_07530, J113_12945, J113_24875; acetyl-CoA acyltransferase: J113_24875, J113_19350.

Further reactions:
Acetoacetyl-[acp] => (3R)-3-Hydroxybutanoyl-[acyl-carrier protein]. (3R)-3-Hydroxybutanoyl-[acyl-carrier protein] + NADP+ <=> Acetoacetyl-[acp] + NADPH + H+ (R04533, EC 1.1.1.100). Catalysed by 3-oxoacyl-[acyl-carrier protein] reductase: fabG (J113_01705), fabG (J113_09405), J113_24900.
3-Oxohexanoyl-[acp] => (3R)-3-Hydroxyhexanoyl-[acyl-carrier protein]. (3R)-3-Hydroxyhexanoyl-[acyl-carrier protein] + NADP+ <=> 3-Oxohexanoyl-[acp] + NADPH + H+ (R04953, EC 1.1.1.100). Catalysed by 3-oxoacyl-[acyl-carrier protein] reductase: fabG, J113_24900.
3-Oxooctanoyl-[acp] => (3R)-3-Hydroxyoctanoyl-[acyl-carrier protein]. (3R)-3-Hydroxyoctanoyl-[acyl-carrier protein] + NADP+ <=> 3-Oxooctanoyl-[acp] + NADPH + H+ (R04536, EC 1.1.1.100). Catalysed by 3-oxoacyl-[acyl-carrier protein] reductase: fabG, J113_24900.
3-Oxodecanoyl-[acp] => (3R)-3-Hydroxydecanoyl-[acyl-carrier protein]. (3R)-3-Hydroxydecanoyl-[acyl-carrier protein] + NADP+ <=> 3-Oxodecanoyl-[acp] + NADPH (R04534, EC 1.1.1.100). Catalysed by 3-oxoacyl-[acyl-carrier protein] reductase: fabG, J113_24900.
3-Oxododecanoyl-[acp] => (3R)-3-Hydroxydodecanoyl-[acyl-carrier protein]. (3R)-3-Hydroxydodecanoyl-[acyl-carrier protein] + NADP+ <=> 3-Oxododecanoyl-[acp] + NADPH + H+ (R04964, EC 1.1.1.100). Catalysed by 3-oxoacyl-[acyl-carrier protein] reductase: fabG, J113_24900.
3-Oxotetradecanoyl-[acp] => (3R)-3-Hydroxytetradecanoyl-[acyl-carrier protein]. (3R)-3-Hydroxytetradecanoyl-[acyl-carrier protein] + NADP+ <=> 3-Oxotetradecanoyl-[acp] + NADPH + H+ (R04566, EC 1.1.1.100). Catalysed by 3-oxoacyl-[acyl-carrier protein] reductase: fabG, J113_24900.
3-Oxohexadecanoyl-[acp] => (3R)-3-Hydroxypalmitoyl-[acyl-carrier protein]. (3R)-3-Hydroxypalmitoyl-[acyl-carrier protein] + NADP+ <=> 3-Oxohexadecanoyl-[acp] + NADPH + H+ (R04543, EC 1.1.1.100). Catalysed by 3-oxoacyl-[acyl-carrier protein] reductase: fabG, J113_24900.
Acetyl-CoA => Malonyl-CoA. ATP + Acetyl-CoA + HCO3- <=> ADP + Orthophosphate + Malonyl-CoA (R00742, EC 6.4.1.2). Catalysed by acetyl-CoA carboxylase biotin carboxyl carrier protein: J113_22455; acetyl-CoA/propionyl-CoA/long-chain acyl-CoA carboxylase, biotin carboxylase, biotin carboxyl carrier protein: J113_22935.
Malonyl-CoA => Malonyl-[acyl-carrier protein]. Malonyl-CoA + Acyl-carrier protein <=> CoA + Malonyl-[acyl-carrier protein] (R01626, EC 2.3.1.39). Catalysed by [acyl-carrier-protein] S-malonyltransferase: J113_04640.
Hexadecanoic acid => Palmitoyl-CoA. ATP + Hexadecanoic acid + CoA <=> AMP + Palmitoyl-CoA + Diphosphate (R01280, EC 6.2.1.3). Catalysed by long-chain-fatty-acid---CoA ligase: J113_15170.
3-Oxostearoyl-[acp] => (3R)-3-Hydroxyoctadecanoyl-[acyl-carrier protein]. 3-Oxostearoyl-[acp] + NADPH + H+ <=> (3R)-3-Hydroxyoctadecanoyl-[acyl-carrier protein] + NADP+ (R07763, EC 1.1.1.100). Catalysed by 3-oxoacyl-[acyl-carrier protein] reductase: fabG, J113_24900.
Links Octadecanoyl-[acyl-carrier protein] and Oleoyl-[acyl-carrier protein]. Octadecanoyl-[acyl-carrier protein] + 2 Reduced ferredoxin + Oxygen + 2 H+ <=> Oleoyl-[acyl-carrier protein] + 2 Oxidized ferredoxin + 2 H2O (R03370, EC 1.14.19.2). Catalysed by acyl-[acyl-carrier protein] desaturase: J113_05775; acyl-[acyl-carrier protein] desaturase: J113_07700.
Links Stearoyl-CoA and Oleoyl-CoA. Stearoyl-CoA + NADPH + H+ + Oxygen <=> Oleoyl-CoA + NADP+ + 2 H2O (R12048, EC 1.14.19.-). Catalysed by NADPH-dependent stearoyl-CoA 9-desaturase: J113_22530.

Name of this pathway: Fatty acid metabolism - Mycobacterium tuberculosis CAS/NITR204
KEGG pathway mtuc01212
Class: Pathway map

Modules complete in this genome:
beta-Oxidation, acyl-CoA synthesis (M00086)
beta-Oxidation (M00087)
